One subsystem of B_producta (DriesClose/Validation-PaRMMoSaHN), a genome-scale metabolic model of an organism or community that the file does not name: 3 reactions.

- ATP + CoA + Acetate -> PPi + H+ + AMP + Acetyl-CoA in the cytosol. Acetate:CoA ligase (AMP-forming) (EC 6.2.1.1), no gene assigned. KEGG R00235; MetaNetX MNXR95413.
- ATP + Acetate -> PPi + Acetyl adenylate in the cytosol. ATP:acetate adenylyltransferase (EC 6.2.1.1), no gene assigned. KEGG R00316; MetaNetX MNXR105307.
- CoA + Acetyl adenylate -> H+ + AMP + Acetyl-CoA in the cytosol. acetyl adenylate:CoA acetyltransferase (EC 6.2.1.1), no gene assigned. KEGG R00236; MetaNetX MNXR105304.

Subsystem: acetate conversion to acetyl-CoA